Pyrimidine metabolism in an organism or community that the file does not name
Subsystem of bin51.fa_assembly.RAST.mdl (vicru93/Community-scale-metabolic-modelling-in-AD), a genome-scale metabolic model of an organism or community that the file does not name. It holds 32 reactions and 48 genes.
The model file names no subsystems; reactions are grouped by the subsystem or pathway that their identifiers have in BiGG, VMH, KEGG or MetaCyc, so a group may be only a fragment of its pathway.

1. ATP:CMP phosphotransferase (rxn00364_c0), EC 2.7.4.25, 2.7.4.14
   ATP + CMP + H+ <-> ADP + CDP  (cytosol)
   Genes: bin51.fa_assembly.RAST.CDS.1026_mRNA and bin51.fa_assembly.RAST.CDS.1026
   Rhea 11601, 11603; KEGG R00512; MetaNetX MNXR97047

2. ATP:CDP phosphotransferase (rxn00409_c0), EC 2.7.4.6
   ATP + CDP <-> ADP + CTP  (cytosol)
   Genes: bin51.fa_assembly.RAST.CDS.1696 and bin51.fa_assembly.RAST.CDS.1696_mRNA
   Rhea 25240, 25238; KEGG R00570; MetaNetX MNXR101936

3. 2'-Deoxyuridine 5'-triphosphate:oxydized-thioredoxin 2'-oxidoreductase (rxn05235_c0), EC 1.17.4.2
   CTP + trdrd -> H2O + dCTP + trdox  (cytosol)
   Genes: bin51.fa_assembly.RAST.CDS.4081_mRNA and bin51.fa_assembly.RAST.CDS.4081
   KEGG R02022; MetaNetX MNXR104076

4. ATP:dCDP phosphotransferase (rxn01673_c0), EC 2.7.4.6
   ATP + dCDP <-> ADP + dCTP  (cytosol)
   Genes: bin51.fa_assembly.RAST.CDS.1696 and bin51.fa_assembly.RAST.CDS.1696_mRNA
   Rhea 27681, 27679; KEGG R02326; MetaNetX MNXR101939

5. NADPH:oxidized-thioredoxin oxidoreductase (rxn05289_c0), EC 1.6.4.5, 1.8.1.9
   NADPH + H+ + trdox <-> NADP + trdrd  (cytosol)
   Genes: bin51.fa_assembly.RAST.CDS.281 and bin51.fa_assembly.RAST.CDS.281_mRNA
   Rhea 20348; KEGG R02016; MetaNetX MNXR104766

6. 2'-Deoxyuridine 5'-triphosphate:oxydized-thioredoxin 2'-oxidoreductase (rxn05236_c0), EC 1.17.4.2
   UTP + trdrd -> H2O + dUTP + trdox  (cytosol)
   Genes: bin51.fa_assembly.RAST.CDS.4081_mRNA and bin51.fa_assembly.RAST.CDS.4081
   KEGG R02023; MetaNetX MNXR104079

7. ATP:dUDP phosphotransferase (rxn01678_c0), EC 2.7.4.6
   ATP + dUDP <-> ADP + dUTP  (cytosol)
   Genes: bin51.fa_assembly.RAST.CDS.1696 and bin51.fa_assembly.RAST.CDS.1696_mRNA
   Rhea 28583, 28585; KEGG R02331; MetaNetX MNXR101938

8. dUTP nucleotidohydrolase (rxn01519_c0), EC 3.6.1.23, 3.6.1.19
   H2O + dUTP -> PPi + 2 H+ + dUMP  (cytosol)
   Genes: bin51.fa_assembly.RAST.CDS.3034_mRNA and bin51.fa_assembly.RAST.CDS.3034
   Rhea 10251, 10249; KEGG R02100; MetaNetX MNXR97822

9. ATP:dUMP phosphotransferase (rxn01517_c0), EC 2.7.4.4, 2.7.4.9
   ATP + H+ + dUMP <-> ADP + dUDP  (cytosol)
   Genes: bin51.fa_assembly.RAST.CDS.3064 and bin51.fa_assembly.RAST.CDS.3064_mRNA and bin51.fa_assembly.RAST.CDS.867 and bin51.fa_assembly.RAST.CDS.867_mRNA
   Rhea 30656, 30658; KEGG R02098; MetaNetX MNXR105160

10. 2'-Deoxyuridine 5'-monophosphate phosphohydrolase (rxn01521_c0), EC 3.1.3.5
   H2O + dUMP -> Phosphate + Deoxyuridine  (cytosol)
   Genes: bin51.fa_assembly.RAST.CDS.3197_mRNA and bin51.fa_assembly.RAST.CDS.2219_mRNA and bin51.fa_assembly.RAST.CDS.3197 and bin51.fa_assembly.RAST.CDS.2683 and bin51.fa_assembly.RAST.CDS.2683_mRNA and bin51.fa_assembly.RAST.CDS.2219
   Rhea 29358; KEGG R02102; MetaNetX MNXR102028

11. 5,10-Methylenetetrahydrofolate:dUMP C-methyltransferase (rxn01520_c0), EC 2.1.1.45
   5-10-Methylenetetrahydrofolate + dUMP -> dTMP + Dihydrofolate  (cytosol)
   Genes: bin51.fa_assembly.RAST.CDS.1931 and bin51.fa_assembly.RAST.CDS.1394_mRNA and bin51.fa_assembly.RAST.CDS.1931_mRNA and bin51.fa_assembly.RAST.CDS.1394
   Rhea 12105, 12107; KEGG R02101; MetaNetX MNXR141921, MNXR104889

12. Thymidylate 5'-phosphohydrolase (rxn01145_c0), EC 3.1.3.5, 3.1.3.35
   H2O + dTMP -> Phosphate + Thymidine  (cytosol)
   Genes: bin51.fa_assembly.RAST.CDS.3197_mRNA and bin51.fa_assembly.RAST.CDS.2219_mRNA and bin51.fa_assembly.RAST.CDS.3197 and bin51.fa_assembly.RAST.CDS.2683 and bin51.fa_assembly.RAST.CDS.2683_mRNA and bin51.fa_assembly.RAST.CDS.2219
   Rhea 11083; KEGG R01569; MetaNetX MNXR102035

13. ATP:dTMP phosphotransferase (rxn01513_c0), EC 2.7.4.9, 2.7.4.13, 2.7.4.12
   ATP + H+ + dTMP <-> ADP + dTDP  (cytosol)
   Genes: bin51.fa_assembly.RAST.CDS.3064 and bin51.fa_assembly.RAST.CDS.3064_mRNA and bin51.fa_assembly.RAST.CDS.867 and bin51.fa_assembly.RAST.CDS.867_mRNA
   Rhea 13520, 13518; KEGG R02094; MetaNetX MNXR97804

14. ATP:dTDP phosphotransferase (rxn01512_c0), EC 2.7.4.6
   ATP + dTDP <-> ADP + TTP  (cytosol)
   Genes: bin51.fa_assembly.RAST.CDS.1696 and bin51.fa_assembly.RAST.CDS.1696_mRNA
   Rhea 27683, 27685; KEGG R02093; MetaNetX MNXR101937, MNXR141917

15. ATP:2'-deoxy-5-hydroxymethylcytidine-5'-diphosphate phosphotransferase (rxn00107_c0), EC 2.7.4.6
   ATP + 2'-Deoxy-5-hydroxymethylcytidine-5'-diphosphate -> ADP + 2'-Deoxy-5-hydroxymethylcytidine-5'-triphosphate  (cytosol)
   Genes: bin51.fa_assembly.RAST.CDS.1696 and bin51.fa_assembly.RAST.CDS.1696_mRNA
   KEGG R00139; MetaNetX MNXR106405

16. ATP:dCMP phosphotransferase (rxn01219_c0), EC 2.7.4.25, 2.7.4.14
   ATP + H+ + dCMP <-> ADP + dCDP  (cytosol)
   Genes: bin51.fa_assembly.RAST.CDS.1026_mRNA and bin51.fa_assembly.RAST.CDS.1026
   Rhea 25095, 25097; KEGG R01665; MetaNetX MNXR97053

17. 2'-Deoxycytidine 5'-monophosphate phosphohydrolase (rxn01218_c0), EC 3.1.3.-, 3.1.3.5
   H2O + dCMP -> Phosphate + Deoxycytidine  (cytosol)
   Genes: bin51.fa_assembly.RAST.CDS.3197_mRNA and bin51.fa_assembly.RAST.CDS.2219_mRNA and bin51.fa_assembly.RAST.CDS.3197 and bin51.fa_assembly.RAST.CDS.2683 and bin51.fa_assembly.RAST.CDS.2683_mRNA and bin51.fa_assembly.RAST.CDS.2219
   Rhea 29364, 29366; KEGG R01664; MetaNetX MNXR102033

18. dCMP aminohydrolase (rxn01217_c0), EC 3.5.4.12
   H2O + H+ + dCMP -> NH3 + dUMP  (cytosol)
   Genes: bin51.fa_assembly.RAST.CDS.2213 and bin51.fa_assembly.RAST.CDS.2213_mRNA
   Rhea 22925, 22927; KEGG R01663; MetaNetX MNXR97185

19. (S)-Dihydroorotate amidohydrolase (rxn01465_c0), EC 3.5.2.3
   H2O + S-Dihydroorotate <-> H+ + N-Carbamoyl-L-aspartate  (cytosol)
   Genes: bin51.fa_assembly.RAST.CDS.1668_mRNA and bin51.fa_assembly.RAST.CDS.1668
   Rhea 24299; KEGG R01993; MetaNetX MNXR97428

20. Cytidine-5'-monophosphate phosphohydrolase (rxn00363_c0), EC 3.1.3.91, 3.1.3.5
   H2O + CMP -> Phosphate + Cytidine  (cytosol)
   Genes: bin51.fa_assembly.RAST.CDS.3197_mRNA and bin51.fa_assembly.RAST.CDS.2219_mRNA and bin51.fa_assembly.RAST.CDS.3197 and bin51.fa_assembly.RAST.CDS.2683 and bin51.fa_assembly.RAST.CDS.2683_mRNA and bin51.fa_assembly.RAST.CDS.2219
   Rhea 29370, 29368; KEGG R00511; MetaNetX MNXR102034

21. UMP:diphosphate phospho-alpha-D-ribosyltransferase (rxn00711_c0), EC 2.4.2.9
   Uracil + PRPP -> PPi + H+ + UMP  (cytosol)
   Genes: bin51.fa_assembly.RAST.CDS.3932_mRNA and bin51.fa_assembly.RAST.CDS.3932
   Rhea 13020; KEGG R00966; MetaNetX MNXR105142

22. Uridine 5'-monophosphate phosphohydrolase (rxn00708_c0), EC 3.1.3.5
   H2O + UMP -> Phosphate + Uridine  (cytosol)
   Genes: bin51.fa_assembly.RAST.CDS.3197_mRNA and bin51.fa_assembly.RAST.CDS.2219_mRNA and bin51.fa_assembly.RAST.CDS.3197 and bin51.fa_assembly.RAST.CDS.2683 and bin51.fa_assembly.RAST.CDS.2683_mRNA and bin51.fa_assembly.RAST.CDS.2219
   Rhea 29362; KEGG R00963; MetaNetX MNXR102032

23. ATP:UMP phosphotransferase (rxn00119_c0), EC 2.7.4.22, 2.7.4.4, 2.7.4.14
   ATP + H+ + UMP -> ADP + UDP  (cytosol)
   Rhea 24403, 24401; KEGG R00158; MetaNetX MNXR105118

24. P1,P4-bis(5'-uridyl)-tetraphosphate uridylohydrolase (rxn00714_c0), EC 3.6.1.17
   H2O + UppppU -> UTP + H+ + UMP  (cytosol)
   Genes: bin51.fa_assembly.RAST.CDS.499_mRNA and bin51.fa_assembly.RAST.CDS.499
   KEGG R00969; MetaNetX MNXR141855, MNXR106766

25. UTP:L-glutamine amido-ligase (ADP-forming) (rxn00412_c0), EC 6.3.4.2
   H2O + ATP + L-Glutamine + UTP -> ADP + Phosphate + L-Glutamate + CTP + 2 H+  (cytosol)
   Genes: bin51.fa_assembly.RAST.CDS.3711_mRNA and bin51.fa_assembly.RAST.CDS.3711
   Rhea 26429, 26427; KEGG R00573; MetaNetX MNXR96945

26. UTP:ammonia ligase(ADP-forming) (rxn00410_c0), EC 6.3.4.2
   ATP + NH3 + UTP -> ADP + Phosphate + CTP + 2 H+  (cytosol)
   Genes: bin51.fa_assembly.RAST.CDS.3711_mRNA and bin51.fa_assembly.RAST.CDS.3711
   Rhea 16600, 16598; KEGG R00571; MetaNetX MNXR96944

27. ATP:UDP phosphotransferase (rxn00117_c0), EC 2.7.4.6
   ATP + UDP <-> ADP + UTP  (cytosol)
   Genes: bin51.fa_assembly.RAST.CDS.1696 and bin51.fa_assembly.RAST.CDS.1696_mRNA
   Rhea 25099, 25101; KEGG R00156; MetaNetX MNXR101935

28. hydrogen-carbonate:L-glutamine amido-ligase (ADP-forming, carbamate-phosphorylating) (rxn00414_c0), EC 6.3.5.5
   H2O + 2 ATP + L-Glutamine + H2CO3 -> 2 ADP + Phosphate + L-Glutamate + 2 H+ + Carbamoylphosphate  (cytosol)
   Genes: bin51.fa_assembly.RAST.CDS.604 and bin51.fa_assembly.RAST.CDS.603_mRNA and bin51.fa_assembly.RAST.CDS.2329_mRNA and bin51.fa_assembly.RAST.CDS.604_mRNA and bin51.fa_assembly.RAST.CDS.603 and bin51.fa_assembly.RAST.CDS.2329
   Rhea 18634, 18636; KEGG R00575; MetaNetX MNXR96485

29. Carbamoyl-phosphate:L-aspartate carbamoyltransferase (rxn01018_c0), EC 2.1.3.2
   L-Aspartate + Carbamoylphosphate -> Phosphate + H+ + N-Carbamoyl-L-aspartate  (cytosol)
   Genes: (bin51.fa_assembly.RAST.CDS.2705 and bin51.fa_assembly.RAST.CDS.2705_mRNA) or (bin51.fa_assembly.RAST.CDS.2704 and bin51.fa_assembly.RAST.CDS.2704_mRNA)
   Rhea 20016; KEGG R01397; MetaNetX MNXR96080

30. (S)-dihydroorotate:NAD+ oxidoreductase (rxn01361_c0), EC 1.3.3.2, 1.3.1.14
   NAD + S-Dihydroorotate -> NADH + H+ + Orotate  (cytosol)
   Rhea 13516; KEGG R01869; MetaNetX MNXR97424

31. Orotidine-5'-phosphate:diphosphate phospho-alpha-D-ribosyl-transferase (rxn01362_c0), EC 2.4.2.10
   PRPP + Orotate -> PPi + H+ + Orotidylic acid  (cytosol)
   Genes: bin51.fa_assembly.RAST.CDS.3674 and bin51.fa_assembly.RAST.CDS.3674_mRNA
   Rhea 10383; KEGG R01870; MetaNetX MNXR102231

32. orotidine-5'-phosphate carboxy-lyase (UMP-forming) (rxn00710_c0), EC 4.1.1.23
   H+ + Orotidylic acid -> CO2 + UMP  (cytosol)
   Genes: bin51.fa_assembly.RAST.CDS.1068 and bin51.fa_assembly.RAST.CDS.1068_mRNA
   Rhea 11599, 11597; KEGG R00965; MetaNetX MNXR102190

Genes: bin51.fa_assembly.RAST.CDS.1026_mRNA, bin51.fa_assembly.RAST.CDS.1026, bin51.fa_assembly.RAST.CDS.1696, bin51.fa_assembly.RAST.CDS.1696_mRNA, bin51.fa_assembly.RAST.CDS.3197_mRNA, bin51.fa_assembly.RAST.CDS.2219_mRNA, bin51.fa_assembly.RAST.CDS.3197, bin51.fa_assembly.RAST.CDS.2683, bin51.fa_assembly.RAST.CDS.2683_mRNA, bin51.fa_assembly.RAST.CDS.2219, bin51.fa_assembly.RAST.CDS.4081_mRNA, bin51.fa_assembly.RAST.CDS.4081, bin51.fa_assembly.RAST.CDS.1068, bin51.fa_assembly.RAST.CDS.1068_mRNA, bin51.fa_assembly.RAST.CDS.2213, bin51.fa_assembly.RAST.CDS.2213_mRNA, bin51.fa_assembly.RAST.CDS.3674, bin51.fa_assembly.RAST.CDS.3674_mRNA, bin51.fa_assembly.RAST.CDS.1668_mRNA, bin51.fa_assembly.RAST.CDS.1668, bin51.fa_assembly.RAST.CDS.3932_mRNA, bin51.fa_assembly.RAST.CDS.3932, bin51.fa_assembly.RAST.CDS.3711_mRNA, bin51.fa_assembly.RAST.CDS.3711, bin51.fa_assembly.RAST.CDS.2705, bin51.fa_assembly.RAST.CDS.2705_mRNA, bin51.fa_assembly.RAST.CDS.2704, bin51.fa_assembly.RAST.CDS.2704_mRNA, bin51.fa_assembly.RAST.CDS.499_mRNA, bin51.fa_assembly.RAST.CDS.499, bin51.fa_assembly.RAST.CDS.604, bin51.fa_assembly.RAST.CDS.603_mRNA, bin51.fa_assembly.RAST.CDS.2329_mRNA, bin51.fa_assembly.RAST.CDS.604_mRNA, bin51.fa_assembly.RAST.CDS.603, bin51.fa_assembly.RAST.CDS.2329, bin51.fa_assembly.RAST.CDS.3064, bin51.fa_assembly.RAST.CDS.3064_mRNA, bin51.fa_assembly.RAST.CDS.867, bin51.fa_assembly.RAST.CDS.867_mRNA, bin51.fa_assembly.RAST.CDS.3034_mRNA, bin51.fa_assembly.RAST.CDS.3034, bin51.fa_assembly.RAST.CDS.281, bin51.fa_assembly.RAST.CDS.281_mRNA, bin51.fa_assembly.RAST.CDS.1931, bin51.fa_assembly.RAST.CDS.1394_mRNA, bin51.fa_assembly.RAST.CDS.1931_mRNA, bin51.fa_assembly.RAST.CDS.1394